521097.5 (emmamglass/ProbioticsAndWomensHealth): Pentose phosphate pathway
Organism: Capnocytophaga ochracea DSM 7271
12 reactions and 12 genes.
The model file names no subsystems; reactions are grouped by the subsystem or pathway that their identifiers have in BiGG, VMH, KEGG or MetaCyc, so a group may be only a fragment of its pathway.
Gene identifiers with a prefix, such as add:HUW48_06260, appear to be sequence matches in KEGG and can belong to other species.

1. D-Glucono-1,5-lactone lactonohydrolase, EC 3.1.1.17
   Gluconolactone + H2O <-> GLCN + H+  (cytosol)
   Genes: add:HUW48_06260

2. 2-Deoxy-D-Ribose-5-Phosphate Acetaldehyde-Lyase (D-Glyceraldehyde-3-Phosphate-Forming), EC 4.1.2.4
   deoxyribose-5-phosphate <-> Acetaldehyde + Glyceraldehyde3-phosphate  (cytosol)
   Genes: coc:Coch_1452

3. Transketolase, EC 2.2.1.1
   alpha-D-Ribose 5-phosphate + D-Xylulose5-phosphate <-> Sedoheptulose7-phosphate + Glyceraldehyde3-phosphate  (cytosol)
   Genes: coc:Coch_2019 or coc:Coch_1576

4. D-Fructose 6-phosphate:D-glyceraldehyde-3-phosphate glycolaldehyde transferase, EC 2.2.1.1
   D-Xylulose5-phosphate + D-Erythrose4-phosphate <-> Glyceraldehyde3-phosphate + 6-O-phosphonato-beta-D-fructofuranose  (cytosol)
   Genes: coc:Coch_2019 or coc:Coch_1576

5. Transaldolase, EC 2.2.1.2
   Glyceraldehyde3-phosphate + Sedoheptulose7-phosphate <-> D-fructose-6-phosphate + D-Erythrose4-phosphate  (cytosol)
   Genes: coc:Coch_0499

6. Ribokinase, EC 2.7.1.15
   D-Ribose + ATP <-> ADP + H+ + ribose-5-phosphate  (cytosol)
   Genes: gqu:AWC35_12475

7. 5-phosphoribose isomerase, EC 5.3.1.6
   ribose-5-phosphate <-> D-Ribulose5-phosphate  (cytosol)
   Genes: coc:Coch_0792

8. Erythrose-4-Phosphate Epimerase, EC 5.1.3.1
   D-Ribulose5-phosphate <-> D-Xylulose5-phosphate  (cytosol)
   Genes: coc:Coch_0333

9. 5-phosphoribose pyrophosphorylase, EC 2.7.6.1
   ATP + ribose-5-phosphate <-> AMP + H+ + PRPP  (cytosol)
   Genes: coc:Coch_1817

10. Deoxyribokinase, EC 2.7.1.15
   ADP + H+ + deoxyribose-5-phosphate <-> Thyminose + ATP  (cytosol)
   Genes: gqu:AWC35_12475

11. Phosphoglucomutase, EC 5.4.2.2, 5.4.2.7
   Ribose 1-phosphate <-> alpha-D-Ribose 5-phosphate  (cytosol)
   Genes: capn:CBG49_11700 or scou:SCORR_v1c07590

12. 6-Phosphogluconolactonase, EC 3.1.1.31
   6-phospho-D-glucono-1-5-lactone + H2O <-> 6-Phospho-D-gluconate + H+  (cytosol)
   Genes: coc:Coch_0450

Genes: coc:Coch_0333, coc:Coch_2019, coc:Coch_1576, add:HUW48_06260, coc:Coch_1452, coc:Coch_0792, gqu:AWC35_12475, coc:Coch_1817, coc:Coch_0499, capn:CBG49_11700, scou:SCORR_v1c07590, coc:Coch_0450